One subsystem of SRR9206189.asm1 (Gibbons-Lab/2021_microbiome_course_data), a genome-scale metabolic model of an organism or community that the file does not name: 6 reactions and 8 genes.
The model file names no subsystems; reactions are grouped by the subsystem or pathway that their identifiers have in BiGG, VMH, KEGG or MetaCyc, so a group may be only a fragment of its pathway.

reaction | equation | compartment | EC | gene rule | PMID
Methylglyoxal synthase | Dihydroxyacetone phosphate -> Methylglyoxal + Phosphate | cytosol | 4.2.3.3 | k141_105_13 (can also be spontaneous) | -
Aldose reductase (methylglyoxal) | H+ + Methylglyoxal + NADPH -> Acetol cytosol + NADP+ | cytosol | 1.1.1.- | k141_132_5 or k141_42_128 or k141_42_77 or k141_51_67 | -
D-Lactaldehyde:NAD+ 1-oxidoreductase | H+ + Methylglyoxal + NADH -> D-Lactaldehyde + NAD+ | cytosol | 1.1.1.78, 1.1.1.79 | k141_42_128 | -
Lacaldehyde reductase (R-propane-1,2-diol forming) | H+ + D-Lactaldehyde + NADH <-> (R)-Propane-1,2-diol + NAD+ | cytosol | 1.1.1.77 | k141_42_128 or k141_5_90 | -
Lactoylglutathione lyase | Reduced glutathione + Methylglyoxal -> (R)-S-Lactoylglutathione | cytosol | 4.4.1.5 | k141_101_69 | -
Hydroxyacylglutathione hydrolase | H2O + (R)-S-Lactoylglutathione -> Reduced glutathione + H+ + D-Lactate | cytosol | 3.1.2.6 | k141_3_130 | -

Subsystem: Methylglyoxal Metabolism